Leptolyngbya_sp.O-77 (paromita98/RECONSTRUCTION-OF-GENOME-SCALE-METABOLIC-MODEL): TCA cycle VI (Helicobacter)
Organism: an organism or community that the file does not name
26 reactions and 6 genes.

1. (S)-Malate:oxygen oxidoreductase (rxn00264_c0), EC 1.1.5.4, 1.1.3.3
   O2 + L-Malate => Oxaloacetate + H2O2  (cytosol)

2. acetyl-CoA:oxaloacetate C-acetyltransferase (thioester-hydrolysing) (rxn00256_c0), EC 2.3.3.3, 2.3.3.16, 2.3.3.1, 4.1.3.7
   H2O + Acetyl-CoA + Oxaloacetate => H+ + CoA + Citrate  (cytosol)
   Genes: NZ_AP017367_1_415757_414648

3. citrate hydroxymutase (rxn00973_c0), EC 4.2.1.3, 4.2.1.4
   Citrate <=> Isocitrate  (cytosol)
   Genes: NZ_AP017367_1_398996_396423

4. Isocitrate:NADP+ oxidoreductase (decarboxylating) (rxn00198_c0), EC 1.1.1.42
   NADP + Isocitrate => CO2 + 2-Oxoglutarate + NADPH  (cytosol)
   Genes: NZ_AP017367_1_4127478_4126063

5. Isocitrate:NADP+ oxidoreductase (decarboxylating) (rxn01387_c0), EC 1.1.1.42
   NADP + Isocitrate <=> H+ + NADPH + Oxalosuccinate  (cytosol)
   Genes: NZ_AP017367_1_4127478_4126063

6. oxalosuccinate carboxy-lyase (2-oxoglutarate-forming) (rxn00199_c0), EC 1.1.1.42
   H+ + Oxalosuccinate => CO2 + 2-Oxoglutarate  (cytosol)
   Genes: NZ_AP017367_1_4127478_4126063

7. Isocitrate:NADP+ oxidoreductase (rxn15278_c0), EC 1.1.1.42
   NADP + D-threo-Isocitric acid <=> H+ + NADPH + Oxalosuccinate  (cytosol)
   Genes: NZ_AP017367_1_4127478_4126063

8. Isocitrate:NADP+ oxidoreductase (rxn15279_c0), EC 1.1.1.42
   NADP + D-erythro-Isocitric acid <=> H+ + NADPH + Oxalosuccinate  (cytosol)
   Genes: NZ_AP017367_1_4127478_4126063

9. isocitrate hydro-lyase (cis-aconitate-forming) (rxn01388_c0), EC 4.2.1.3, 4.2.1.4
   Isocitrate <=> H2O + cis-Aconitate  (cytosol)
   Genes: NZ_AP017367_1_398996_396423

10. citrate hydro-lyase (cis-aconitate-forming) (rxn00974_c0), EC 4.2.1.3, 4.2.1.4
   Citrate <=> H2O + cis-Aconitate  (cytosol)
   Genes: NZ_AP017367_1_398996_396423

11. isocitrate hydro-lyase (cis-aconitate-forming) (rxn15280_c0), EC 4.2.1.3, 4.2.1.4
   D-threo-Isocitric acid <=> H2O + cis-Aconitate  (cytosol)
   Genes: NZ_AP017367_1_398996_396423

12. isocitrate hydro-lyase (cis-aconitate-forming) (rxn15281_c0), EC 4.2.1.3, 4.2.1.4
   D-erythro-Isocitric acid <=> H2O + cis-Aconitate  (cytosol)
   Genes: NZ_AP017367_1_398996_396423

13. citrate hydroxymutase (rxn15171_c0), EC 4.2.1.3, 4.2.1.4
   Citrate <=> D-threo-Isocitric acid  (cytosol)
   Genes: NZ_AP017367_1_398996_396423

14. Isocitrate:NADP+ oxidoreductase (decarboxylating) (rxn15022_c0), EC 1.1.1.42
   NADP + D-threo-Isocitric acid => CO2 + 2-Oxoglutarate + NADPH  (cytosol)
   Genes: NZ_AP017367_1_4127478_4126063

15. citrate hydroxymutase (rxn15172_c0), EC 4.2.1.3, 4.2.1.4
   Citrate <=> D-erythro-Isocitric acid  (cytosol)
   Genes: NZ_AP017367_1_398996_396423

16. Isocitrate:NADP+ oxidoreductase (decarboxylating) (rxn15023_c0), EC 1.1.1.42
   NADP + D-erythro-Isocitric acid => CO2 + 2-Oxoglutarate + NADPH  (cytosol)
   Genes: NZ_AP017367_1_4127478_4126063

17. (S)-malate hydro-lyase (fumarate-forming) (rxn00799_c0), EC 4.2.1.2
   L-Malate <=> H2O + Fumarate  (cytosol)
   Genes: NZ_AP017367_1_2391828_2390440

18. fumarate reductase (rxn08527_c0), EC 1.3.5.1
   Fumarate + Menaquinol 8 => Succinate + Menaquinone 8  (cytosol)
   Genes: NZ_AP017367_1_1812953_1811457

19. fumarate reductase complex (i.e. FRD, involved in anaerobic respiration, repressed in aerobic respiration) (rxn09272_c0), EC 1.3.5.1
   Succinate + Ubiquinone-8 => Fumarate + Ubiquinol-8  (cytosol)
   Genes: NZ_AP017367_1_2051382_2053028

20. fumarate reductase (rxn08528_c0), EC 1.3.5.1
   Fumarate + 2-Demethylmenaquinol 8 => Succinate + 2-Demethylmenaquinone 8  (cytosol)
   Genes: NZ_AP017367_1_1812953_1811457

21. Succinic dehydrogenase (rxn09417_c0), EC 1.3.5.1
   Succinate + Ubiquinone-6 => Fumarate + Ubiquinol-6  (cytosol)
   Genes: NZ_AP017367_1_2051382_2053028

22. succinate dehydrogenase (menaquinol 7:0 proton) (rxn13706_c0), EC 1.3.5.1
   Fumarate [cytosol] + mql7 [extracellular space] <=> Succinate [cytosol] + Menaquinone 7 [extracellular space]
   Genes: NZ_AP017367_1_1812953_1811457

23. succinate dehydrogenase (methylmenaquinol 7: 0proton) (rxn13707_c0), EC 1.3.5.1
   Fumarate [cytosol] + methymenaquinol 7 [extracellular space] => Succinate [cytosol] + methylmenaquinone 7 [extracellular space]
   Genes: NZ_AP017367_1_1812953_1811457

24. Malate dehydrogenase (menaquinone 8 as acceptor) (rxn08901_c0), EC 1.1.5.4, 1.1.3.3
   L-Malate + Menaquinone 8 => Oxaloacetate + Menaquinol 8  (cytosol)

25. FAD-dependent malate dehydrogenase (rxn08900_c0), EC 1.1.5.4, 1.1.3.3
   L-Malate + Ubiquinone-8 => Oxaloacetate + Ubiquinol-8  (cytosol)

26. MDH4 (rxn10985_c0), EC 1.1.5.4, 1.1.3.3
   L-Malate + Menaquinone6 => Oxaloacetate + Menaquinol6  (cytosol)

Genes: NZ_AP017367_1_4127478_4126063, NZ_AP017367_1_415757_414648, NZ_AP017367_1_2391828_2390440, NZ_AP017367_1_398996_396423, NZ_AP017367_1_1812953_1811457, NZ_AP017367_1_2051382_2053028